One subsystem of AGORA2 Bifidobacterium stercoris DSM 24849, a genome-scale metabolic model of Bifidobacterium stercoris DSM 24849, version 2.01: 113 reactions and 12 genes.

- 1-tetradecanoyl-sn-glycerol 3-phosphate + Tetradecanoyl-CoA (n-C14:0CoA) → CoA + 1,2-ditetradecanoyl-sn-glycerol 3-phosphate in the cytosol. myristoyl-1-acylglycerol-3-phosphate O-acyltransferase (EC 2.3.1.51), encoded by g.239977.CDS.441 or g.239977.CDS.1169. MetaNetX MNXR94333.
- CTP + H+ + 1,2-ditetradecanoyl-sn-glycerol 3-phosphate → CDP-1,2-ditetradecanoylglycerol + Diphosphate in the cytosol. CDP-diacylglycerol synthetase (n-C14:0) (EC 2.7.7.41), encoded by g.239977.CDS.755. MetaNetX MNXR82152.
- CDP-1,2-ditetradecanoylglycerol + Glycerol 3-phosphate → CMP + H+ + Phosphatidylglycerophosphate (ditetradecanoyl, n-C14:0) in the cytosol. Phosphatidylglycerol synthase (n-C14:0) (EC 2.7.8.5), encoded by g.239977.CDS.869 or g.239977.CDS.812 or g.239977.CDS.457. MetaNetX MNXR69693.
- 1-hexadecanoyl-sn-glycerol 3-phosphate + Palmitoyl-CoA (n-C16:0CoA) → CoA + 1,2-dihexadecanoyl-sn-glycerol 3-phosphate in the cytosol. palmitoyl-1-acylglycerol-3-phosphate O-acyltransferase (EC 2.3.1.51), encoded by g.239977.CDS.441 or g.239977.CDS.1169. MetaNetX MNXR94332.
- CTP + H+ + 1,2-dihexadecanoyl-sn-glycerol 3-phosphate → CDP-1,2-dihexadecanoylglycerol + Diphosphate in the cytosol. CDP-diacylglycerol synthetase (n-C16:0) (EC 2.7.7.41), encoded by g.239977.CDS.755. MetaNetX MNXR82153.
- CDP-1,2-dihexadecanoylglycerol + Glycerol 3-phosphate → CMP + H+ + Phosphatidylglycerophosphate (dihexadecanoyl, n-C16:0) in the cytosol. Phosphatidylglycerol synthase (n-C16:0) (EC 2.7.8.5), encoded by g.239977.CDS.812 or g.239977.CDS.457 or g.239977.CDS.869. MetaNetX MNXR69695.
- 1-anteisopentadecanoyl-sn-glycerol 3-phosphate (12-methyl-tetradecanoyl, anteiso-C15) + fa4coa,Anteiso-C15:0 CoA Anteisopentadecanoyl-CoA → CoA + H+ + 1,2-dianteisopentadecanoyl-sn-glycerol 3-phosphate (12-methyl-tetradecanoyl, anteiso-C15) in the cytosol. anteisopentadecanoyl-1-acylglycerol-3-phosphate O-acyltransferase (EC 2.3.1.51), encoded by g.239977.CDS.1169 or g.239977.CDS.441. MetaNetX MNXR28675.
- CTP + H+ + 1,2-dianteisopentadecanoyl-sn-glycerol 3-phosphate (12-methyl-tetradecanoyl, anteiso-C15) → CDP-1,2-dianteisopentadecanoylglycerol (12-methyl-tetradecanoyl, anteiso-C15) + Diphosphate in the cytosol. anteisopentadecanoyl-phosphatidate cytidylyltransferase (EC 2.7.7.41), encoded by g.239977.CDS.755. MetaNetX MNXR80505.
- CDP-1,2-dianteisopentadecanoylglycerol (12-methyl-tetradecanoyl, anteiso-C15) + Glycerol 3-phosphate → CMP + H+ + Phosphatidylglycerophosphate (12-methyl-tetradecanoyl, anteiso-C15) in the cytosol. anteisopentadecanoyl-CDPdiacylglycerolsn-glycerol-3-phosphate 3-phosphatidyltransferase (EC 2.7.8.5), encoded by g.239977.CDS.869 or g.239977.CDS.812 or g.239977.CDS.457. MetaNetX MNXR28720.
- 1-isotetradecanoyl-sn-glycerol 3-phosphate (12-methyl-tridecanoyl, iso-C14) + fa1coa,Iso-C14:0 CoA Isotetradecanoyl-CoA → CoA + H+ + 1,2-diisotetradecanoyl-sn-glycerol 3-phosphate (12-methyl-tridecanoyl, iso-C14) in the cytosol. isotetradecanoyl-1-acylglycerol-3-phosphate O-acyltransferase (EC 2.3.1.51), encoded by g.239977.CDS.1169 or g.239977.CDS.441. MetaNetX MNXR28673.
- CTP + H+ + 1,2-diisotetradecanoyl-sn-glycerol 3-phosphate (12-methyl-tridecanoyl, iso-C14) → CDP-1,2-diisotetradecanoylglycerol (12-methyl-tridecanoyl, iso-C14) + Diphosphate in the cytosol. isotetradecanoyl-phosphatidate cytidylyltransferase (EC 2.7.7.41), encoded by g.239977.CDS.755. MetaNetX MNXR80503.
- CDP-1,2-diisotetradecanoylglycerol (12-methyl-tridecanoyl, iso-C14) + Glycerol 3-phosphate → CMP + H+ + Phosphatidylglycerophosphate (12-methyltridecanoyl, iso-C14) in the cytosol. isotetradecanoyl-CDPdiacylglycerolsn-glycerol-3-phosphate 3-phosphatidyltransferase (EC 2.7.8.5), encoded by g.239977.CDS.457 or g.239977.CDS.812 or g.239977.CDS.869. MetaNetX MNXR28718.
- 1-isopentadecanoyl-sn-glycerol 3-phosphate (13-methyl-tetradecanoyl, iso-C15) + fa3coa,Iso-C15:0 CoA Isopentadecanoyl-CoA → CoA + H+ + 1,2-diisopentadecanoyl-sn-glycerol 3-phosphate (13-methyl-tetradecanoyl, iso-C15) in the cytosol. isopentadecanoyl-1-acylglycerol-3-phosphate O-acyltransferase (EC 2.3.1.51), encoded by g.239977.CDS.441 or g.239977.CDS.1169. MetaNetX MNXR28674.
- CTP + H+ + 1,2-diisopentadecanoyl-sn-glycerol 3-phosphate (13-methyl-tetradecanoyl, iso-C15) → CDP-1,2-diisopentadecanoylglycerol (13-methyl-tetradecanoyl, iso-C15) + Diphosphate in the cytosol. isopentadecanoyl-phosphatidate cytidylyltransferase (EC 2.7.7.41), encoded by g.239977.CDS.755. MetaNetX MNXR80504.
- CDP-1,2-diisopentadecanoylglycerol (13-methyl-tetradecanoyl, iso-C15) + Glycerol 3-phosphate → CMP + H+ + Phosphatidylglycerophosphate (13-methyltetradecanoyl, iso-C15) in the cytosol. isopentadecanoyl-CDPdiacylglycerolsn-glycerol-3-phosphate 3-phosphatidyltransferase (EC 2.7.8.5), encoded by g.239977.CDS.457 or g.239977.CDS.812 or g.239977.CDS.869. MetaNetX MNXR28719.
- 1-isohexadecanoyl-sn-glycerol 3-phosphate (14-methyl-pentadecanoyl, iso-C16) + fa6coa,Iso-C16:0 CoA Isohexadecanoyl-CoA → CoA + H+ + 1,2-diisohexadecanoyl-sn-glycerol 3-phosphate (14-methyl-pentadecanoyl, iso-C16) in the cytosol. isohexadecanoyl-1-acylglycerol-3-phosphate O-acyltransferase (EC 2.3.1.51), encoded by g.239977.CDS.441 or g.239977.CDS.1169. MetaNetX MNXR28676.
- CTP + H+ + 1,2-diisohexadecanoyl-sn-glycerol 3-phosphate (14-methyl-pentadecanoyl, iso-C16) → CDP-1,2-diisohexadecanoylglycerol (14-methyl-pentadecanoyl, iso-C16) + Diphosphate in the cytosol. isohexadecanoyl-phosphatidate cytidylyltransferase (EC 2.7.7.41), encoded by g.239977.CDS.755. MetaNetX MNXR80506.
- CDP-1,2-diisohexadecanoylglycerol (14-methyl-pentadecanoyl, iso-C16) + Glycerol 3-phosphate → CMP + H+ + Phosphatidylglycerophosphate (14-methylpentadecanoyl, iso-C16) in the cytosol. isohexadecanoyl-CDPdiacylglycerolsn-glycerol-3-phosphate 3-phosphatidyltransferase (EC 2.7.8.5), encoded by g.239977.CDS.457 or g.239977.CDS.812 or g.239977.CDS.869. MetaNetX MNXR28721.
- 1-acyl-sn-glycerol 3-phosphate(2-) + Dodecanoyl-ACP (n-C12:0ACP) → acyl carrier protein + 1,2-didodecanoyl-sn-glycerol 3-phosphate in the cytosol. 1-tetradecanoyl-sn-glycerol 3-phosphate O-acyltransferase (n-C12:0) (EC 2.3.1.51), encoded by g.239977.CDS.1169 or g.239977.CDS.441. MetaNetX MNXR68311.
- 2-methylbutanoyl-CoA(4-) + acyl carrier protein ⇌ 2-methylbutanoyl-ACP,2-methylbutyryl-ACP + CoA in the cytosol. 2-methylbutanoyl-CoA[acyl-carrier-protein] transferase (EC 2.3.1.180), no gene assigned. MetaNetX MNXR53357.
- 14-methyl-hexa-decanoyl-ACP + CoA ⇌ acyl carrier protein + fa12coa,Anteiso-C17:0 CoA Anteisoheptadecanoyl-CoA in the cytosol. 14-methyl-hexa-decanoyl-ACP[acyl-carrier-protein] transferase (EC 2.3.1.180), no gene assigned. MetaNetX MNXR53361.
- 15-methyl-hexa-decanoyl-ACP + CoA ⇌ acyl carrier protein + fa11coa, Iso-C17:0 CoA Isoheptadecanoyl-CoA in the cytosol. 15-methyl-hexa-decanoyl-ACP[acyl-carrier-protein] transferase (EC 2.3.1.180), no gene assigned. MetaNetX MNXR53363.
- acyl carrier protein + Isovaleryl-CoA ⇌ 3-methylbutanoyl-ACP,isovaleryl-ACP + CoA in the cytosol. 3-methylbutanoyl-CoA[acyl-carrier-protein] transferase (EC 2.3.1.180), no gene assigned. MetaNetX MNXR53358.
- acyl carrier protein + Malonyl-CoA → CoA + Malonyl-[acyl-carrier protein] in the cytosol. Malonyl CoAacyl carrier protein S malonyltransferase, no gene assigned.
- 1-isoheptadecanoyl-sn-glycerol 3-phosphate (15-methyl-hexadecanoyl, iso-C17) + fa11coa, Iso-C17:0 CoA Isoheptadecanoyl-CoA → CoA + 1,2-diisoheptadecanoyl-sn-glycerol 3-phosphate (15-methyl-hexadecanoyl, iso-C17) in the cytosol. isoheptadecanoyl-1-acylglycerol-3-phosphate O-acyltransferase (EC 2.3.1.51), encoded by g.239977.CDS.441 or g.239977.CDS.1169. MetaNetX MNXR28672.
- CTP + H+ + 1,2-diisoheptadecanoyl-sn-glycerol 3-phosphate (15-methyl-hexadecanoyl, iso-C17) → CDP-1,2-diisoheptadecanoylglycerol (15-methyl-hexadecanoyl, iso-C17) + Diphosphate in the cytosol. isoheptadecanoyl-phosphatidate cytidylyltransferase (EC 2.7.7.41), encoded by g.239977.CDS.755. MetaNetX MNXR80501.
- CDP-1,2-diisoheptadecanoylglycerol (15-methyl-hexadecanoyl, iso-C17) + Glycerol 3-phosphate → CMP + H+ + Phosphatidylglycerophosphate (15-methyl-hexadecanoyl, iso-C17) in the cytosol. isoheptadecanoyl-CDPdiacylglycerolsn-glycerol-3-phosphate 3-phosphatidyltransferase (EC 2.7.8.5), encoded by g.239977.CDS.869 or g.239977.CDS.812 or g.239977.CDS.457. MetaNetX MNXR28716.
- H2O + Phosphatidylglycerophosphate (15-methyl-hexadecanoyl, iso-C17) → Phosphatidylglycerol (15-methyl-hexadecanoyl, iso-C17) + phosphate in the cytosol. isoheptadecanoyl-Phosphatidylglycerophosphate phosphohydrolase (EC 3.1.3.27), no gene assigned. MetaNetX MNXR28722.
- 2 Phosphatidylglycerol (15-methyl-hexadecanoyl, iso-C17) ⇌ cardiolipin (15-methyl-hexadecanoyl, iso-C17) + Glycerol in the cytosol. isoheptadecanoyl-cardiolipin synthase (EC 2.7.8.-), no gene assigned. MetaNetX MNXR80556.
- 2 Phosphatidylglycerol (dioctadecanoyl, n-C18:0) ⇌ cardiolipin (tetraoctadecanoyl, n-C18:0) + Glycerol in the cytosol. stearoyl-cardiolipin synthase (EC 2.7.8.-), no gene assigned. MetaNetX MNXR80555.
- 2 Phosphatidylglycerol (14-methyl-hexadecanoyl, anteiso-C17) ⇌ cardiolipin (14-methyl-hexadecanoyl, anteiso-C17) + Glycerol in the cytosol. anteisoheptadecanoyl-cardiolipin synthase (EC 2.7.8.-), no gene assigned. MetaNetX MNXR80557.
- CDP-1,2-diisoheptadecanoylglycerol (15-methyl-hexadecanoyl, iso-C17) + L-serine → CMP + H+ + Phosphatidylserine (15-methyl-hexadecanoyl, iso-C17) in the cytosol. isoheptadecanoyl-CDPdiacylglycerol-serine O-phosphatidyltransferase (EC 2.7.8.8), no gene assigned. MetaNetX MNXR28683.
- H+ + Phosphatidylserine (15-methyl-hexadecanoyl, iso-C17) → CO2 + Phosphatidylethanolamine (15-methyl-hexadecanoyl, iso-C17) in the cytosol. isoheptadecanoyl-phosphatidylserine decarboxylase (EC 4.1.1.65), no gene assigned. MetaNetX MNXR28689.
- Glycerol 3-phosphate + fa11coa, Iso-C17:0 CoA Isoheptadecanoyl-CoA → 1-isoheptadecanoyl-sn-glycerol 3-phosphate (15-methyl-hexadecanoyl, iso-C17) + CoA in the cytosol. isoheptadecanoyl-glycerol-3-phosphate O-acyltransferase (EC 2.3.1.15), no gene assigned. MetaNetX MNXR28662.
- 1-anteisoheptadecanoyl-sn-glycerol 3-phosphate (14-methyl-hexadecanoyl, anteiso-C17) + fa12coa,Anteiso-C17:0 CoA Anteisoheptadecanoyl-CoA → CoA + 1,2-dianteisoheptadecanoyl-sn-glycerol 3-phosphate (14-methyl-hexadecanoyl, anteiso-C17) in the cytosol. anteisoheptadecanoyl-1-acylglycerol-3-phosphate O-acyltransferase (EC 2.3.1.51), encoded by g.239977.CDS.1169 or g.239977.CDS.441. MetaNetX MNXR28671.
- CTP + H+ + 1,2-dianteisoheptadecanoyl-sn-glycerol 3-phosphate (14-methyl-hexadecanoyl, anteiso-C17) → CDP-1,2-dianteisoheptadecanoylglycerol (14-methyl-hexadecanoyl, anteiso-C17) + Diphosphate in the cytosol. anteisoheptadecanoyl-phosphatidate cytidylyltransferase (EC 2.7.7.41), encoded by g.239977.CDS.755. MetaNetX MNXR80502.
- CDP-1,2-dianteisoheptadecanoylglycerol (14-methyl-hexadecanoyl, anteiso-C17) + Glycerol 3-phosphate → CMP + H+ + Phosphatidylglycerophosphate (14-methyl-hexadecanoyl, anteiso-C17) in the cytosol. anteisoheptadecanoyl-CDPdiacylglycerolsn-glycerol-3-phosphate 3-phosphatidyltransferase (EC 2.7.8.5), encoded by g.239977.CDS.812 or g.239977.CDS.457 or g.239977.CDS.869. MetaNetX MNXR28717.
- H2O + Phosphatidylglycerophosphate (14-methyl-hexadecanoyl, anteiso-C17) → Phosphatidylglycerol (14-methyl-hexadecanoyl, anteiso-C17) + phosphate in the cytosol. anteisoheptadecanoyl-Phosphatidylglycerophosphate phosphohydrolase (EC 3.1.3.27), no gene assigned. MetaNetX MNXR28723.
- CDP-1,2-dianteisoheptadecanoylglycerol (14-methyl-hexadecanoyl, anteiso-C17) + L-serine → CMP + H+ + Phosphatidylserine (14-methyl-hexadecanoyl, anteiso-C17) in the cytosol. anteisoheptadecanoyl-CDPdiacylglycerol-serine O-phosphatidyltransferase (EC 2.7.8.8), no gene assigned. MetaNetX MNXR28684.
- H+ + Phosphatidylserine (14-methyl-hexadecanoyl, anteiso-C17) → CO2 + Phosphatidylethanolamine (14-methyl-hexadecanoyl, anteiso-C17) in the cytosol. anteisoheptadecanoyl-phosphatidylserine decarboxylase (EC 4.1.1.65), no gene assigned. MetaNetX MNXR28690.
- fa12coa,Anteiso-C17:0 CoA Anteisoheptadecanoyl-CoA + Glycerol 3-phosphate → 1-anteisoheptadecanoyl-sn-glycerol 3-phosphate (14-methyl-hexadecanoyl, anteiso-C17) + CoA in the cytosol. anteisoheptadecanoyl-glycerol-3-phosphate O-acyltransferase (EC 2.3.1.15), no gene assigned. MetaNetX MNXR28663.
- CTP + H+ + 1,2-didodecanoyl-sn-glycerol 3-phosphate → CDP-1,2-didodecanoylglycerol + Diphosphate in the cytosol. CDP-diacylglycerol synthetase (n-C12:0) (EC 2.7.7.41), encoded by g.239977.CDS.755. MetaNetX MNXR68647.
- CDP-1,2-didodecanoylglycerol + Glycerol 3-phosphate → CMP + H+ + Phosphatidylglycerophosphate (didodecanoyl, n-C12:0) in the cytosol. Phosphatidylglycerol synthase (n-C12:0) (EC 2.7.8.5), encoded by g.239977.CDS.812 or g.239977.CDS.457 or g.239977.CDS.869. MetaNetX MNXR69692.
- 1-tetradecanoyl-sn-glycerol 3-phosphate + Myristoyl-ACP (n-C14:0ACP) → acyl carrier protein + 1,2-ditetradecanoyl-sn-glycerol 3-phosphate in the cytosol. 1-tetradecanoyl-sn-glycerol 3-phosphate O-acyltransferase (n-C14:0) (EC 2.3.1.51), encoded by g.239977.CDS.1169 or g.239977.CDS.441. MetaNetX MNXR81582.
- 1-tetradec-7-enoyl-sn-glycerol 3-phosphate + cis-tetradec-7-enoyl-[acyl-carrier protein] (n-C14:1) → acyl carrier protein + 1,2-ditetradec-7-enoyl-sn-glycerol 3-phosphate in the cytosol. 1-tetradec-7-enoyl-sn-glycerol 3-phosphate O-acyltransferase (n-C14:1) (EC 2.3.1.51), encoded by g.239977.CDS.1169 or g.239977.CDS.441. MetaNetX MNXR68313.
- CTP + H+ + 1,2-ditetradec-7-enoyl-sn-glycerol 3-phosphate → CDP-1,2-ditetradec-7-enoylglycerol + Diphosphate in the cytosol. CDP-diacylglycerol synthetase (n-C14:1) (EC 2.7.7.41), encoded by g.239977.CDS.755. MetaNetX MNXR68649.
- CDP-1,2-ditetradec-7-enoylglycerol + Glycerol 3-phosphate → CMP + H+ + Phosphatidylglycerophosphate (ditetradec-7-enoyl, n-C14:1) in the cytosol. Phosphatidylglycerol synthase (n-C14:1) (EC 2.7.8.5), encoded by g.239977.CDS.812 or g.239977.CDS.457 or g.239977.CDS.869. MetaNetX MNXR69694.
- 1-hexadecanoyl-sn-glycerol 3-phosphate + Palmitoyl-ACP (n-C16:0ACP) → acyl carrier protein + 1,2-dihexadecanoyl-sn-glycerol 3-phosphate in the cytosol. 1-hexadecanoyl-sn-glycerol 3-phosphate O-acyltransferase (n-C16:0) (EC 2.3.1.51), encoded by g.239977.CDS.1169 or g.239977.CDS.441. MetaNetX MNXR81583.
- 1-hexadec-9-enoyl-sn-glycerol 3-phosphate + cis-hexadec-9-enoyl-[acyl-carrier protein] (n-C16:1) → acyl carrier protein + 1,2-dihexadec-9-enoyl-sn-glycerol 3-phosphate in the cytosol. 1-hexadec-7-enoyl-sn-glycerol 3-phosphate O-acyltransferase (n-C16:1) (EC 2.3.1.51), encoded by g.239977.CDS.441 or g.239977.CDS.1169. MetaNetX MNXR81585.
- CTP + H+ + 1,2-dihexadec-9-enoyl-sn-glycerol 3-phosphate → CDP-1,2-dihexadec-9-enoylglycerol + Diphosphate in the cytosol. CDP-diacylglycerol synthetase (n-C16:1) (EC 2.7.7.41), encoded by g.239977.CDS.755. MetaNetX MNXR68652.
- CDP-1,2-dihexadec-9-enoylglycerol + Glycerol 3-phosphate → CMP + H+ + Phosphatidylglycerophosphate (dihexadec-9-enoyl, n-C16:1) in the cytosol. Phosphatidylglycerol synthase (n-C16:1) (EC 2.7.8.5), encoded by g.239977.CDS.812 or g.239977.CDS.457 or g.239977.CDS.869. MetaNetX MNXR69697.
- 1-octadec-11-enoyl-sn-glycerol 3-phosphate + cis-octadec-11-enoyl-[acyl-carrier protein] (n-C18:1) → acyl carrier protein + 1,2-dioctadec-11-enoyl-sn-glycerol 3-phosphate in the cytosol. 1-octadec-7-enoyl-sn-glycerol 3-phosphate O-acyltransferase (n-C18:1) (EC 2.3.1.51), encoded by g.239977.CDS.441 or g.239977.CDS.1169. MetaNetX MNXR81588.
- CTP + H+ + 1,2-dioctadec-11-enoyl-sn-glycerol 3-phosphate → CDP-1,2-dioctadec-11-enoylglycerol + Diphosphate in the cytosol. CDP-diacylglycerol synthetase (n-C18:1) (EC 2.7.7.41), encoded by g.239977.CDS.755. MetaNetX MNXR68654.
- CDP-1,2-dioctadec-11-enoylglycerol + Glycerol 3-phosphate → CMP + H+ + Phosphatidylglycerophosphate (dioctadec-11-enoyl, n-C18:1) in the cytosol. Phosphatidylglycerol synthase (n-C18:1) (EC 2.7.8.5), encoded by g.239977.CDS.812 or g.239977.CDS.457 or g.239977.CDS.869. MetaNetX MNXR69699.
- sn-Glycero-3-phosphocholine + H2O → Choline + Glycerol 3-phosphate + H+ in the cytosol. Glycerophosphodiester Phosphodiesterase (Glycerophosphocholine) (EC 3.1.4.2, 3.1.4.46), encoded by g.239977.CDS.1005. Rhea 16064; KEGG R01030; MetaNetX MNXR100410.
- Glycerol 3-phosphate + Octadecanoyl-ACP (n-C18:0ACP) → 1-octadecanoyl-sn-glycerol 3-phosphate + acyl carrier protein in the cytosol. glycerol-3-phosphate acyltransferase (C18:0) (EC 2.3.1.15), no gene assigned. MetaNetX MNXR82926.
- 1-octadecanoyl-sn-glycerol 3-phosphate + Stearoyl-CoA (n-C18:0CoA) → CoA + 1,2-dioctadecanoyl-sn-glycerol 3-phosphate in the cytosol. stearoyl-1-acylglycerol-3-phosphate O-acyltransferase (EC 2.3.1.51), encoded by g.239977.CDS.1169 or g.239977.CDS.441. MetaNetX MNXR94334.
- CTP + H+ + 1,2-dioctadecanoyl-sn-glycerol 3-phosphate → CDP-1,2-dioctadecanoylglycerol + Diphosphate in the cytosol. CDP-diacylglycerol synthetase (n-C18:0) (EC 2.7.7.41), encoded by g.239977.CDS.755. MetaNetX MNXR82154.
- CDP-1,2-dioctadecanoylglycerol + Glycerol 3-phosphate → CMP + H+ + Phosphatidylglycerophosphate (dioctadecanoyl, n-C18:0) in the cytosol. Phosphatidylglycerol synthase (n-C18:0) (EC 2.7.8.5), encoded by g.239977.CDS.869 or g.239977.CDS.457 or g.239977.CDS.812. MetaNetX MNXR69698.
- H2O + Phosphatidylglycerophosphate (dioctadecanoyl, n-C18:0) → Phosphatidylglycerol (dioctadecanoyl, n-C18:0) + phosphate in the cytosol. phosphatidylglycerol phosphate phosphatase (n-C18:0) (EC 3.1.3.27), no gene assigned. MetaNetX MNXR69686.
- CDP-1,2-dioctadecanoylglycerol + L-serine → CMP + H+ + phosphatidylserine (dioctadecanoyl, n-C18:0) in the cytosol. Phosphatidylserine syntase (n-C18:0) (EC 2.7.8.8), no gene assigned. MetaNetX MNXR69817.
- H+ + phosphatidylserine (dioctadecanoyl, n-C18:0) → CO2 + phosphatidylethanolamine (dioctadecanoyl, n-C18:0) in the cytosol. Phosphatidylserine decarboxylase (n-C18:0) (EC 4.1.1.65), no gene assigned. MetaNetX MNXR69806.
- 1-octadecanoyl-sn-glycerol 3-phosphate + Octadecanoyl-ACP (n-C18:0ACP) → acyl carrier protein + 1,2-dioctadecanoyl-sn-glycerol 3-phosphate in the cytosol. 1-octadecanoyl-sn-glycerol 3-phosphate O-acyltransferase (n-C18:0) (EC 2.3.1.51), encoded by g.239977.CDS.1169 or g.239977.CDS.441. MetaNetX MNXR81586.
- 1-octadecanoyl-sn-glycerol 3-phosphate + H2O → Glycerol 3-phosphate + H+ + octadecanoate (n-C18:0) in the cytosol. Lysophospholipase L1 (2-acylglycerophosphotidate, n-C18:0) (EC 3.1.1.5), encoded by g.239977.CDS.1795. MetaNetX MNXR69336.
- CTP + Glycerol 3-phosphate + H+ → CDPglycerol + Diphosphate in the cytosol. glycerol-3-phosphate cytidylyltransferase (EC 2.7.7.39), no gene assigned. MetaNetX MNXR99874.
- Glycerol 3-phosphate + NAD+ ⇌ Dihydroxyacetone phosphate + H+ + NADH in the cytosol. Glycerol-3-Phosphate Dehydrogenase (NAD) (EC 1.1.1.94), encoded by g.239977.CDS.1039 or g.239977.CDS.1039. MetaNetX MNXR2438.
- Dihydroxyacetone phosphate + H2O → glycerone + phosphate in the cytosol. Alkaline Phosphatase (EC 3.1.3.1), encoded by g.239977.CDS.423 or g.239977.CDS.688. MetaNetX MNXR662.
- Glycerol 3-phosphate + NADP+ → Dihydroxyacetone phosphate + H+ + NADPH in the cytosol. glycerol-3-phosphate dehydrogenase (NADP) (EC 1.1.1.94), encoded by g.239977.CDS.1039 or g.239977.CDS.1039. Rhea 11099; KEGG R00844; MetaNetX MNXR99877.
- 1-acyl-sn-glycerol 3-phosphate(2-) + H2O → laurate + Glycerol 3-phosphate + H+ in the cytosol. Lysophospholipase L1 (2-acylglycerophosphotidate, n-C12:0) (EC 3.1.1.5), encoded by g.239977.CDS.1795. MetaNetX MNXR3269.
- 1-tetradecanoyl-sn-glycerol 3-phosphate + H2O → Glycerol 3-phosphate + H+ + tetradecanoate (n-C14:0) in the cytosol. Lysophospholipase L1 (2-acylglycerophosphotidate, n-C14:0) (EC 3.1.1.5), encoded by g.239977.CDS.1795. MetaNetX MNXR3270.
- 1-tetradec-7-enoyl-sn-glycerol 3-phosphate + H2O → Glycerol 3-phosphate + H+ + tetradecenoate (n-C14:1) in the cytosol. Lysophospholipase L1 (2-acylglycerophosphotidate, n-C14:1) (EC 3.1.1.5), encoded by g.239977.CDS.1795. MetaNetX MNXR69333.
- 1-hexadecanoyl-sn-glycerol 3-phosphate + H2O → Glycerol 3-phosphate + H+ + Hexadecanoate (n-C16:0) in the cytosol. Lysophospholipase L1 (2-acylglycerophosphotidate, n-C16:0) (EC 3.1.1.5), encoded by g.239977.CDS.1795. MetaNetX MNXR69334.
- 1-hexadec-9-enoyl-sn-glycerol 3-phosphate + H2O → Glycerol 3-phosphate + H+ + Hexadecenoate (n-C16:1) in the cytosol. Lysophospholipase L1 (2-acylglycerophosphotidate, n-C16:1) (EC 3.1.1.5), encoded by g.239977.CDS.1795. MetaNetX MNXR80380.
- 1-octadec-11-enoyl-sn-glycerol 3-phosphate + H2O → Glycerol 3-phosphate + H+ + octadecenoate (n-C18:1) in the cytosol. Lysophospholipase L1 (2-acylglycerophosphotidate, n-C18:1) (EC 3.1.1.5), encoded by g.239977.CDS.1795. MetaNetX MNXR69337.
- 1-Acyl-sn-glycero-3-phosphoethanolamine (n-C12:0) + H2O → laurate + sn-Glycero-3-phosphoethanolamine + H+ in the cytosol. Lysophospholipase L1 (2-acylglycerophosphoethanolamine, n-C12:0) (EC 3.1.1.5), encoded by g.239977.CDS.1795. MetaNetX MNXR94194.
- sn-Glycero-3-phosphoethanolamine + H2O → Ethanolamine + Glycerol 3-phosphate + H+ in the cytosol. Glycerophosphodiester phosphodiesterase (Glycerophosphoethanolamine) (EC 3.1.4.46), encoded by g.239977.CDS.1005. MetaNetX MNXR2803.
- 1-Acyl-sn-glycero-3-phosphoethanolamine (n-C14:0) + H2O → sn-Glycero-3-phosphoethanolamine + H+ + tetradecanoate (n-C14:0) in the cytosol. Lysophospholipase L1 (2-acylglycerophosphoethanolamine, n-C14:0) (EC 3.1.1.5), encoded by g.239977.CDS.1795. MetaNetX MNXR3277.
- 1-Acyl-sn-glycero-3-phosphoethanolamine (n-C14:1) + H2O → sn-Glycero-3-phosphoethanolamine + H+ + tetradecenoate (n-C14:1) in the cytosol. Lysophospholipase L1 (2-acylglycerophosphoethanolamine, n-C14:1) (EC 3.1.1.5), encoded by g.239977.CDS.1795. MetaNetX MNXR94195.
- 1-Acyl-sn-glycero-3-phosphoethanolamine (n-C16:0) + H2O → sn-Glycero-3-phosphoethanolamine + H+ + Hexadecanoate (n-C16:0) in the cytosol. Lysophospholipase L1 (2-acylglycerophosphoethanolamine, n-C16:0) (EC 3.1.1.5), encoded by g.239977.CDS.1795. MetaNetX MNXR3279.
- 1-Acyl-sn-glycero-3-phosphoethanolamine (n-C16:1) + H2O → sn-Glycero-3-phosphoethanolamine + H+ + Hexadecenoate (n-C16:1) in the cytosol. Lysophospholipase L1 (2-acylglycerophosphoethanolamine, n-C16:1) (EC 3.1.1.5), encoded by g.239977.CDS.1795. MetaNetX MNXR94196.
- 1-Acyl-sn-glycero-3-phosphoethanolamine (n-C18:0) + H2O → sn-Glycero-3-phosphoethanolamine + H+ + octadecanoate (n-C18:0) in the cytosol. Lysophospholipase L1 (2-acylglycerophosphoethanolamine, n-C18:0) (EC 3.1.1.5), encoded by g.239977.CDS.1795. MetaNetX MNXR80382.
- 1-Acyl-sn-glycero-3-phosphoethanolamine (n-C18:1) + H2O → sn-Glycero-3-phosphoethanolamine + H+ + octadecenoate (n-C18:1) in the cytosol. Lysophospholipase L1 (2-acylglycerophosphoethanolamine, n-C18:1) (EC 3.1.1.5), encoded by g.239977.CDS.1795. MetaNetX MNXR80383.
- 1-Acyl-sn-glycero-3-phosphoglycerol (n-C12:0) + H2O → laurate + Glycerophosphoglycerol + H+ in the cytosol. Lysophospholipase L1 (2-acylglycerophosphoglycerol, n-C12:0) (EC 3.1.1.5), encoded by g.239977.CDS.1795. MetaNetX MNXR94197.
- Glycerophosphoglycerol + H2O → Glycerol 3-phosphate + Glycerol + H+ in the cytosol. Glycerophosphodiester phosphodiesterase (Glycerophosphoglycerol) (EC 3.1.4.46), encoded by g.239977.CDS.1005. MetaNetX MNXR69183.
- 1-Acyl-sn-glycero-3-phosphoglycerol (n-C14:0) + H2O → Glycerophosphoglycerol + H+ + tetradecanoate (n-C14:0) in the cytosol. Lysophospholipase L1 (2-acylglycerophosphoglycerol, n-C14:0) (EC 3.1.1.5), encoded by g.239977.CDS.1795. MetaNetX MNXR94198.
- 1-Acyl-sn-glycero-3-phosphoglycerol (n-C14:1) + H2O → Glycerophosphoglycerol + H+ + tetradecenoate (n-C14:1) in the cytosol. Lysophospholipase L1 (2-acylglycerophosphoglycerol, n-C14:1) (EC 3.1.1.5), encoded by g.239977.CDS.1795. MetaNetX MNXR94199.
- 1-Acyl-sn-glycero-3-phosphoglycerol (n-C16:0) + H2O → Glycerophosphoglycerol + H+ + Hexadecanoate (n-C16:0) in the cytosol. Lysophospholipase L1 (2-acylglycerophosphoglycerol, n-C16:0) (EC 3.1.1.5), encoded by g.239977.CDS.1795. MetaNetX MNXR94200.
- 1-Acyl-sn-glycero-3-phosphoglycerol (n-C16:1) + H2O → Glycerophosphoglycerol + H+ + Hexadecenoate (n-C16:1) in the cytosol. Lysophospholipase L1 (2-acylglycerophosphoglycerol, n-C16:1) (EC 3.1.1.5), encoded by g.239977.CDS.1795. MetaNetX MNXR94201.
- 1-Acyl-sn-glycero-3-phosphoglycerol (n-C18:0) + H2O → Glycerophosphoglycerol + H+ + octadecanoate (n-C18:0) in the cytosol. Lysophospholipase L1 (2-acylglycerophosphoglycerol, n-C18:0) (EC 3.1.1.5), encoded by g.239977.CDS.1795. MetaNetX MNXR94202.
- 1-Acyl-sn-glycero-3-phosphoglycerol (n-C18:1) + H2O → Glycerophosphoglycerol + H+ + octadecenoate (n-C18:1) in the cytosol. Lysophospholipase L1 (2-acylglycerophosphoglycerol, n-C18:1) (EC 3.1.1.5), encoded by g.239977.CDS.1795. MetaNetX MNXR69346.
- 2-dodecanoyl-sn-glycerol 3-phosphate + H2O → laurate + Glycerol 3-phosphate + 2 H+ in the cytosol. Lysophospholipase L2 (2-acylglycerophosphotidate, n-C12:0) (EC 3.1.1.5), encoded by g.239977.CDS.1795. MetaNetX MNXR69347.
- 2-tetradecanoyl-sn-glycerol 3-phosphate + H2O → Glycerol 3-phosphate + 2 H+ + tetradecanoate (n-C14:0) in the cytosol. Lysophospholipase L2 (2-acylglycerophosphotidate, n-C14:0) (EC 3.1.1.5), encoded by g.239977.CDS.1795. MetaNetX MNXR69348.
- 2-tetradec-7-enoyl-sn-glycerol 3-phosphate + H2O → Glycerol 3-phosphate + 2 H+ + tetradecenoate (n-C14:1) in the cytosol. Lysophospholipase L2 (2-acylglycerophosphotidate, n-C14:1) (EC 3.1.1.5), encoded by g.239977.CDS.1795. MetaNetX MNXR69349.
- 2-hexadecanoyl-sn-glycerol 3-phosphate + H2O → Glycerol 3-phosphate + 2 H+ + Hexadecanoate (n-C16:0) in the cytosol. Lysophospholipase L2 (2-acylglycerophosphotidate, n-C16:0) (EC 3.1.1.5), encoded by g.239977.CDS.1795. MetaNetX MNXR83224.
- 2-hexadec-9-enoyl-sn-glycerol 3-phosphate + H2O → Glycerol 3-phosphate + 2 H+ + Hexadecenoate (n-C16:1) in the cytosol. Lysophospholipase L2 (2-acylglycerophosphotidate, n-C16:1) (EC 3.1.1.5), encoded by g.239977.CDS.1795. MetaNetX MNXR80385.
- 2-octadecanoyl-sn-glycerol 3-phosphate + H2O → Glycerol 3-phosphate + 2 H+ + octadecanoate (n-C18:0) in the cytosol. Lysophospholipase L2 (2-acylglycerophosphotidate, n-C18:0) (EC 3.1.1.5), encoded by g.239977.CDS.1795. MetaNetX MNXR83225.
- 2-octadec-11-enoyl-sn-glycerol 3-phosphate + H2O → Glycerol 3-phosphate + 2 H+ + octadecenoate (n-C18:1) in the cytosol. Lysophospholipase L2 (2-acylglycerophosphotidate, n-C18:1) (EC 3.1.1.5), encoded by g.239977.CDS.1795. MetaNetX MNXR69352.
- 2-Acyl-sn-glycero-3-phosphoethanolamine (n-C12:0) + H2O → laurate + sn-Glycero-3-phosphoethanolamine + H+ in the cytosol. Lysophospholipase L2 (2-acylglycerophosphoethanolamine, n-C12:0) (EC 3.1.1.5), encoded by g.239977.CDS.1795. MetaNetX MNXR94217.
- 2-Acyl-sn-glycero-3-phosphoethanolamine (n-C14:0) + H2O → sn-Glycero-3-phosphoethanolamine + H+ + tetradecanoate (n-C14:0) in the cytosol. Lysophospholipase L2 (2-acylglycerophosphoethanolamine, n-C14:0) (EC 3.1.1.5), encoded by g.239977.CDS.1795. MetaNetX MNXR3312.
- 2-Acyl-sn-glycero-3-phosphoethanolamine (n-C14:1) + H2O → sn-Glycero-3-phosphoethanolamine + H+ + tetradecenoate (n-C14:1) in the cytosol. Lysophospholipase L2 (2-acylglycerophosphoethanolamine, n-C14:1) (EC 3.1.1.5), encoded by g.239977.CDS.1795. MetaNetX MNXR94218.
- 2-Acyl-sn-glycero-3-phosphoethanolamine (n-C16:0) + H2O → sn-Glycero-3-phosphoethanolamine + H+ + Hexadecanoate (n-C16:0) in the cytosol. Lysophospholipase L2 (2-acylglycerophosphoethanolamine, n-C16:0) (EC 3.1.1.5), encoded by g.239977.CDS.1795. MetaNetX MNXR69370.
- 2-Acyl-sn-glycero-3-phosphoethanolamine (n-C16:1) + H2O → sn-Glycero-3-phosphoethanolamine + H+ + Hexadecenoate (n-C16:1) in the cytosol. Lysophospholipase L2 (2-acylglycerophosphoethanolamine, n-C16:1) (EC 3.1.1.5), encoded by g.239977.CDS.1795. MetaNetX MNXR94219.
- 2-Acyl-sn-glycero-3-phosphoethanolamine (n-C18:0) + H2O → sn-Glycero-3-phosphoethanolamine + H+ + octadecanoate (n-C18:0) in the cytosol. Lysophospholipase L2 (2-acylglycerophosphoethanolamine, n-C18:0) (EC 3.1.1.5), encoded by g.239977.CDS.1795. MetaNetX MNXR69371.
- 2-Acyl-sn-glycero-3-phosphoethanolamine (n-C18:1) + H2O → sn-Glycero-3-phosphoethanolamine + H+ + octadecenoate (n-C18:1) in the cytosol. Lysophospholipase L2 (2-acylglycerophosphoethanolamine, n-C18:1) (EC 3.1.1.5), encoded by g.239977.CDS.1795. MetaNetX MNXR94220.
- 2-Acyl-sn-glycero-3-phosphoglycerol (n-C12:0) + H2O → laurate + Glycerophosphoglycerol + H+ in the cytosol. Lysophospholipase L2 (2-acylglycerophosphoglycerol, n-C12:0) (EC 3.1.1.5), encoded by g.239977.CDS.1795. MetaNetX MNXR94221.
- 2-Acyl-sn-glycero-3-phosphoglycerol (n-C14:0) + H2O → Glycerophosphoglycerol + H+ + tetradecanoate (n-C14:0) in the cytosol. Lysophospholipase L2 (2-acylglycerophosphoglycerol, n-C14:0) (EC 3.1.1.5), encoded by g.239977.CDS.1795. MetaNetX MNXR94222.
- 2-Acyl-sn-glycero-3-phosphoglycerol (n-C14:1) + H2O → Glycerophosphoglycerol + H+ + tetradecenoate (n-C14:1) in the cytosol. Lysophospholipase L2 (2-acylglycerophosphoglycerol, n-C14:1) (EC 3.1.1.5), encoded by g.239977.CDS.1795. MetaNetX MNXR94223.
- 2-Acyl-sn-glycero-3-phosphoglycerol (n-C16:0) + H2O → Glycerophosphoglycerol + H+ + Hexadecanoate (n-C16:0) in the cytosol. Lysophospholipase L2 (2-acylglycerophosphoglycerol, n-C16:0) (EC 3.1.1.5), encoded by g.239977.CDS.1795. MetaNetX MNXR94224.
- 2-Acyl-sn-glycero-3-phosphoglycerol (n-C16:1) + H2O → Glycerophosphoglycerol + H+ + Hexadecenoate (n-C16:1) in the cytosol. Lysophospholipase L2 (2-acylglycerophosphoglycerol, n-C16:1) (EC 3.1.1.5), encoded by g.239977.CDS.1795. MetaNetX MNXR94225.
- 2-Acyl-sn-glycero-3-phosphoglycerol (n-C18:0) + H2O → Glycerophosphoglycerol + H+ + octadecanoate (n-C18:0) in the cytosol. Lysophospholipase L2 (2-acylglycerophosphoglycerol, n-C18:0) (EC 3.1.1.5), encoded by g.239977.CDS.1795. MetaNetX MNXR94226.
- 2-Acyl-sn-glycero-3-phosphoglycerol (n-C18:1) + H2O → Glycerophosphoglycerol + H+ + octadecenoate (n-C18:1) in the cytosol. Lysophospholipase L2 (2-acylglycerophosphoglycerol, n-C18:1) (EC 3.1.1.5), encoded by g.239977.CDS.1795. MetaNetX MNXR94227.
- Acetoacetyl-ACP + CO2 + CoA → Acetyl-CoA + H+ + Malonyl-[acyl-carrier protein] in the cytosol. Malonyl-ACP synthase, no gene assigned. MetaNetX MNXR3153.
- CTP + O-phosphonatoethanaminium(1-) + H+ → CDP-ethanolamine(1-) + Diphosphate in the cytosol. Phosphoethanolamine Cytidyltransferase (EC 2.7.7.14), encoded by g.239977.CDS.580. Rhea 24595; KEGG R02038; MetaNetX MNXR102498.

Genes: g.239977.CDS.441, g.239977.CDS.1169, g.239977.CDS.423, g.239977.CDS.688, g.239977.CDS.755, g.239977.CDS.1039, g.239977.CDS.1005, g.239977.CDS.1795, g.239977.CDS.580, g.239977.CDS.812, g.239977.CDS.457, g.239977.CDS.869

Subsystem: Glycerophospholipid metabolism